Inositol phosphate metabolism in Bacillus cereus HuB5 5
Subsystem of AGORA2 Bacillus cereus HuB5 5, a genome-scale metabolic model of Bacillus cereus HuB5 5, version 2.01. It holds 4 reactions and 2 genes.

- H2O + 1D-myo-inositol 1-phosphate(2-) => myo-inositol + phosphate in the cytosol. Myo-Inositol 1-Phosphatase (EC 3.1.3.25), encoded by IGO_RS18525. Rhea 27673; KEGG R01185; MetaNetX MNXR101570.
- H2O + 1D-myo-inositol 3-phosphate(2-) => myo-inositol + phosphate in the cytosol. Myo-Inositol 3-Phosphatase (EC 3.1.3.25), encoded by IGO_RS18525. Rhea 30742; KEGG R01187; MetaNetX MNXR101574.
- H2O + 1D-myo-inositol 4-phosphate(2-) => myo-inositol + phosphate in the cytosol. Myo-Inositol 4-Phosphatase (EC 3.1.3.25), encoded by IGO_RS18525. Rhea 30738; KEGG R01186; MetaNetX MNXR101579.
- ATP + 1-phosphatidyl-1D-myo-inositol 4-phosphate(3-) <=> ADP + H+ + phosphatidylinositol 4,5-bisphosphate in the cytosol. ATP:1-phosphatidyl-1D-myo-inositol-4-phosphate 5-phosphotransferase, encoded by WP_000836652.1.

Genes: IGO_RS18525, WP_000836652.1